Glyoxylate and dicarboxylate metabolism in Eggerthella lenta DSM 2243
Subsystem of 479437.5 (emmamglass/PATHGENN), a genome-scale metabolic model of Eggerthella lenta DSM 2243. It holds 6 reactions and 17 genes.
The model file names no subsystems; reactions are grouped by the subsystem or pathway that their identifiers have in BiGG, VMH, KEGG or MetaCyc, so a group may be only a fragment of its pathway.
Identifiers like ele:Elen_3084 are KEGG genes, often of other species, which seem to stand in for this genome's matching genes.

- 2-Phosphoglycolate + H2O -> Glycolate + Phosphate in the cytosol. Phosphoglycolate Phosphatase, Glyoxysomal (EC 3.1.3.18), encoded by ele:Elen_3084 or aae:aq_1342.
- NAD + Glycolate <-> Glyoxalate + NADH + H+ in the cytosol. Glycolate dehydrogenase (NAD) (EC 1.1.1.26, 1.1.1.29, 1.1.99.14), encoded by ele:Elen_2575 or ele:Elen_2705.
- 2 H2O2 -> 2 H2O + O2 in the cytosol. CAT (EC 1.11.1.21, 1.11.1.6), encoded by ele:Elen_0128.
- H2O + 10-Formyltetrahydrofolate <-> Formate + H+ + Tetrahydrofolate in the cytosol. Formyltetrahydrofolate Hydrolase (EC 3.5.1.10), encoded by harc:HARCEL1_07465.
- NAD + Formate -> NADH + CO2 in the cytosol. Nad+ Oxidoreductase (EC 1.17.1.9, 1.2.1.2), encoded by ele:Elen_1682 or pab:PAB1389 or ele:Elen_2087 or ele:Elen_2249 or tos:Theos_1375 or ele:Elen_1681 or bpdz:BBN53_01285 or ele:Elen_1680 or ank:AnaeK_1790.
- (R)-3-Hydroxybutanoyl-CoA <-> H2O + Crotonyl-CoA in the cytosol. (3R)-3-Hydroxybutanoyl-CoA hydro-lyase (EC 4.2.1.55), encoded by gjf:M493_10820 or gsr:GS3922_06295.

Genes: ele:Elen_3084, aae:aq_1342, ele:Elen_1682, pab:PAB1389, ele:Elen_2087, ele:Elen_2249, tos:Theos_1375, ele:Elen_1681, bpdz:BBN53_01285, ele:Elen_1680, ank:AnaeK_1790, ele:Elen_2575, ele:Elen_2705, ele:Elen_0128, harc:HARCEL1_07465, gjf:M493_10820, gsr:GS3922_06295